# Peptidoglycan biosynthesis - Candidatus Arthromitus sp. SFB-mouse-NL
KEGG pathway aso00550
Organism: Candidatus Arthromitus sp. SFB-mouse-NL (Prokaryotes > Bacteria > Clostridia > Neoarthromitus)
Projected from a reference pathway through KEGG orthologs, so not all of it need apply to this organism.
Class: Metabolism > Glycan biosynthesis and metabolism

Reactions
UDP-N-acetyl-alpha-D-glucosamine => UDP-N-acetyl-3-(1-carboxyvinyl)-D-glucosamine. Phosphoenolpyruvate + UDP-N-acetyl-alpha-D-glucosamine <=> UDP-N-acetyl-3-(1-carboxyvinyl)-D-glucosamine + Orthophosphate (R00660, EC 2.5.1.7). Catalysed by UDP-N-acetylglucosamine 1-carboxyvinyltransferase: murA1 (SFBmNL_01347), murA2 (SFBmNL_01632).
UDP-N-acetyl-3-(1-carboxyvinyl)-D-glucosamine => UDP-N-acetylmuramate. UDP-N-acetylmuramate + NAD+ <=> UDP-N-acetyl-3-(1-carboxyvinyl)-D-glucosamine + NADH + H+ (R03191, EC 1.3.1.98). Catalysed by UDP-N-acetylmuramate dehydrogenase: SFBmNL_00092.
UDP-N-acetylmuramate => UDP-N-acetylmuramoyl-L-alanine. ATP + UDP-N-acetylmuramate + L-Alanine <=> ADP + Orthophosphate + UDP-N-acetylmuramoyl-L-alanine (R03193, EC 6.3.2.8). Catalysed by UDP-N-acetylmuramate--alanine ligase: murC (SFBmNL_01593).
UDP-N-acetylmuramoyl-L-alanine => UDP-N-acetylmuramoyl-L-alanyl-D-glutamate. ATP + UDP-N-acetylmuramoyl-L-alanine + D-Glutamate <=> ADP + Orthophosphate + UDP-N-acetylmuramoyl-L-alanyl-D-glutamate (R02783, EC 6.3.2.9). Catalysed by UDP-N-acetylmuramoylalanine--D-glutamate ligase: murD (SFBmNL_01560).
UDP-N-acetylmuramoyl-L-alanyl-gamma-D-glutamyl-L-lysine + D-Alanyl-D-alanine => UDPMurNAc(oyl-L-Ala-D-gamma-Glu-L-Lys-D-Ala-D-Ala). ATP + UDP-N-acetylmuramoyl-L-alanyl-gamma-D-glutamyl-L-lysine + D-Alanyl-D-alanine <=> ADP + Orthophosphate + UDPMurNAc(oyl-L-Ala-D-gamma-Glu-L-Lys-D-Ala-D-Ala) (R04573, EC 6.3.2.10). Catalysed by UDP-N-acetylmuramoyl-tripeptide--D-alanyl-D-alanine ligase: SFBmNL_00975.
UDPMurNAc(oyl-L-Ala-D-gamma-Glu-L-Lys-D-Ala-D-Ala) + di-trans,poly-cis-Undecaprenyl phosphate => MurAc(oyl-L-Ala-D-gamma-Glu-L-Lys-D-Ala-D-Ala)-diphospho-undecaprenol. UDPMurNAc(oyl-L-Ala-D-gamma-Glu-L-Lys-D-Ala-D-Ala) + di-trans,poly-cis-Undecaprenyl phosphate <=> UMP + MurAc(oyl-L-Ala-D-gamma-Glu-L-Lys-D-Ala-D-Ala)-diphospho-undecaprenol (R05629, EC 2.7.8.13). Catalysed by phospho-N-acetylmuramoyl-pentapeptide-transferase: mraY (SFBmNL_00974).
MurAc(oyl-L-Ala-D-gamma-Glu-L-Lys-D-Ala-D-Ala)-diphospho-undecaprenol => Undecaprenyl-diphospho-N-acetylmuramoyl-(N-acetylglucosamine)-L-alanyl-gamma-D-glutamyl-L-lysyl-D-alanyl-D-alanine. MurAc(oyl-L-Ala-D-gamma-Glu-L-Lys-D-Ala-D-Ala)-diphospho-undecaprenol + UDP-N-acetyl-alpha-D-glucosamine <=> Undecaprenyl-diphospho-N-acetylmuramoyl-(N-acetylglucosamine)-L-alanyl-gamma-D-glutamyl-L-lysyl-D-alanyl-D-alanine + UDP (R05662, EC 2.4.1.227). Catalysed by UDP-N-acetylglucosamine--N-acetylmuramyl-(pentapeptide) pyrophosphoryl-undecaprenol N-acetylglucosamine transferase: murG (SFBmNL_00545).
Undecaprenyl-diphospho-N-acetylmuramoyl-(N-acetylglucosamine)-L-alanyl-gamma-D-glutamyl-L-lysyl-D-alanyl-D-alanine => Undecaprenyl-diphospho-N-acetylmuramoyl-(N-acetylglucosamine)-L-alanyl-D-isoglutaminyl-L-lysyl-D-alanyl-D-alanine. ATP + Undecaprenyl-diphospho-N-acetylmuramoyl-(N-acetylglucosamine)-L-alanyl-gamma-D-glutamyl-L-lysyl-D-alanyl-D-alanine + Ammonia <=> ADP + Orthophosphate + Undecaprenyl-diphospho-N-acetylmuramoyl-(N-acetylglucosamine)-L-alanyl-D-isoglutaminyl-L-lysyl-D-alanyl-D-alanine (R05030, EC 6.3.5.13). Catalysed by lipid II isoglutaminyl synthase (glutamine-hydrolysing): SFBmNL_01306; lipid II isoglutaminyl synthase (glutamine-hydrolysing): murE2 (SFBmNL_01305).
UDP-N-acetylmuramoyl-L-alanyl-D-glutamate => UDP-N-acetylmuramoyl-L-alanyl-gamma-D-glutamyl-meso-2,6-diaminopimelate. ATP + UDP-N-acetylmuramoyl-L-alanyl-D-glutamate + meso-2,6-Diaminoheptanedioate <=> ADP + Orthophosphate + UDP-N-acetylmuramoyl-L-alanyl-gamma-D-glutamyl-meso-2,6-diaminopimelate (R02788, EC 6.3.2.13). Catalysed by UDP-N-acetylmuramoyl-L-alanyl-D-glutamate--2,6-diaminopimelate ligase: murE1 (SFBmNL_00976).
UDP-N-acetylmuramoyl-L-alanyl-gamma-D-glutamyl-meso-2,6-diaminopimelate + D-Alanyl-D-alanine => UDP-N-acetylmuramoyl-L-alanyl-D-glutamyl-6-carboxy-L-lysyl-D-alanyl-D-alanine. ATP + UDP-N-acetylmuramoyl-L-alanyl-gamma-D-glutamyl-meso-2,6-diaminopimelate + D-Alanyl-D-alanine <=> ADP + Orthophosphate + UDP-N-acetylmuramoyl-L-alanyl-D-glutamyl-6-carboxy-L-lysyl-D-alanyl-D-alanine (R04617, EC 6.3.2.10). Catalysed by UDP-N-acetylmuramoyl-tripeptide--D-alanyl-D-alanine ligase: SFBmNL_00975.
UDP-N-acetylmuramoyl-L-alanyl-D-glutamyl-6-carboxy-L-lysyl-D-alanyl-D-alanine + di-trans,poly-cis-Undecaprenyl phosphate => Undecaprenyl-diphospho-N-acetylmuramoyl-L-alanyl-D-glutamyl-meso-2,6-diaminopimeloyl-D-alanyl-D-alanine. UDP-N-acetylmuramoyl-L-alanyl-D-glutamyl-6-carboxy-L-lysyl-D-alanyl-D-alanine + di-trans,poly-cis-Undecaprenyl phosphate <=> UMP + Undecaprenyl-diphospho-N-acetylmuramoyl-L-alanyl-D-glutamyl-meso-2,6-diaminopimeloyl-D-alanyl-D-alanine (R05630, EC 2.7.8.13). Catalysed by phospho-N-acetylmuramoyl-pentapeptide-transferase: mraY.
Undecaprenyl-diphospho-N-acetylmuramoyl-L-alanyl-D-glutamyl-meso-2,6-diaminopimeloyl-D-alanyl-D-alanine => Undecaprenyl-diphospho-N-acetylmuramoyl-(N-acetylglucosamine)-L-alanyl-D-glutamyl-meso-2,6-diaminopimeloyl-D-alanyl-D-alanine. Undecaprenyl-diphospho-N-acetylmuramoyl-L-alanyl-D-glutamyl-meso-2,6-diaminopimeloyl-D-alanyl-D-alanine + UDP-N-acetyl-alpha-D-glucosamine <=> Undecaprenyl-diphospho-N-acetylmuramoyl-(N-acetylglucosamine)-L-alanyl-D-glutamyl-meso-2,6-diaminopimeloyl-D-alanyl-D-alanine + UDP (R05032, EC 2.4.1.227). Catalysed by UDP-N-acetylglucosamine--N-acetylmuramyl-(pentapeptide) pyrophosphoryl-undecaprenol N-acetylglucosamine transferase: murG.
UDP-N-acetyl-3-(1-carboxyvinyl)-D-glucosamine => UDP-N-acetylmuramate. UDP-N-acetylmuramate + NADP+ <=> UDP-N-acetyl-3-(1-carboxyvinyl)-D-glucosamine + NADPH + H+ (R03192, EC 1.3.1.98). Catalysed by UDP-N-acetylmuramate dehydrogenase: SFBmNL_00092.
D-Alanine <=> D-Alanyl-D-alanine. ATP + 2 D-Alanine <=> ADP + Orthophosphate + D-Alanyl-D-alanine (R01150, EC 6.3.2.4). Catalysed by D-alanine-D-alanine ligase: SFBmNL_01377.
trans,trans-Farnesyl diphosphate => di-trans,poly-cis-Undecaprenyl diphosphate. trans,trans-Farnesyl diphosphate + 8 Isopentenyl diphosphate <=> di-trans,poly-cis-Undecaprenyl diphosphate + 8 Diphosphate (R06447, EC 2.5.1.31). Catalysed by undecaprenyl diphosphate synthase: uppS (SFBmNL_00770).
di-trans,poly-cis-Undecaprenyl diphosphate => di-trans,poly-cis-Undecaprenyl phosphate. di-trans,poly-cis-Undecaprenyl diphosphate + H2O <=> di-trans,poly-cis-Undecaprenyl phosphate + Orthophosphate (R05627, EC 3.6.1.27). Catalysed by undecaprenyl-diphosphatase: uppP (SFBmNL_01302).

Other genes on the map
SFBmNL_00948: Multimodular transpeptidase-transglycosylase [K05366; EC 2.4.99.28, 3.4.16.4]
ftsW1 (SFBmNL_00089): Cell division protein FtsW [K03588; EC 2.4.99.28]
ftsW2 (SFBmNL_00973): Cell division protein FtsW [K03588; EC 2.4.99.28]
rodA (SFBmNL_00456): Rod shape-determining protein RodA [K05837; EC 2.4.99.28]
SFBmNL_00452: Penicillin-binding protein [K05515; EC 3.4.16.4]
SFBmNL_00977: Peptidoglycan synthetase, cell division protein FtsI [K08384]
ftsI (SFBmNL_00090): Cell division protein FtsI [K05364]
dac1 (SFBmNL_00465): D-alanyl-D-alanine carboxypeptidase [K07258; EC 3.4.16.4]
dac2 (SFBmNL_00624): D-alanyl-D-alanine carboxypeptidase [K07258; EC 3.4.16.4]
dacF (SFBmNL_01202): D-alanyl-D-alanine carboxypeptidase [K07258; EC 3.4.16.4]
SFBmNL_00556: Multimodular transpeptidase-transglycosylase [K04478; EC 2.4.99.28]
